One subsystem of Gut microbiome atlas model msp_0202, a genome-scale metabolic model of [Acinetobacter] sp. N54.MGS-139 / Proteobacteria bacterium CAG:139 (metagenomic species pangenome msp_0202): 18 reactions.
The model file names no subsystems; reactions are grouped by the subsystem or pathway that their identifiers have in BiGG, VMH, KEGG or MetaCyc, so a group may be only a fragment of its pathway.

- ATP + L-Aspartate + H+ <=> ADP + 4-Phospho-L-aspartate in the cytosol. ATP:L-aspartate 4-phosphotransferase (EC 2.7.2.4), no gene assigned.
- NADP + Phosphate + L-Aspartate4-semialdehyde <=> NADPH + 4-Phospho-L-aspartate in the cytosol. L-Aspartate-4-semialdehyde:NADP+ oxidoreductase (phosphorylating) (EC 1.2.1.11), no gene assigned.
- H2O + phosphoserine => Phosphate + L-Serine + H+ in the cytosol. L-O-Phosphoserine phosphohydrolase (EC 3.1.3.3), no gene assigned.
- L-Serine => NH3 + Pyruvate in the cytosol. L-serine ammonia-lyase (EC 4.2.1.13, 4.3.1.15, 4.3.1.17, 4.3.1.19), no gene assigned.
- H2O + Glycine + 5-10-Methylenetetrahydrofolate <=> L-Serine + Tetrahydrofolate in the cytosol. 5,10-Methylenetetrahydrofolate:glycine hydroxymethyltransferase (EC 2.1.2.1), no gene assigned.
- L-Serine + Indoleglycerol phosphate => H2O + L-Tryptophan + Glyceraldehyde3-phosphate in the cytosol. L-Serine hydro-lyase (adding indoleglycerol-phosphate) (EC 4.2.1.20), no gene assigned.
- L-Serine + H2S => H2O + L-Cysteine in the cytosol. L-Serine hydro-lyase (adding homocysteine) (EC 4.2.1.22), no gene assigned.
- L-Serine + CDP-diacylglycerol => CMP + H+ + ps_BS in the cytosol. CDPdiacylglycerol:L-serine 3-O-phosphatidyltransferase (EC 2.7.8.8), no gene assigned.
- NADH + H+ + Hydroxypyruvate => NAD + Glycerate in the cytosol. D-Glycerate:NADP+ 2-oxidoreductase (EC 1.1.1.26, 1.1.1.29, 1.1.1.81), no gene assigned.
- NADPH + H+ + Hydroxypyruvate => NADP + Glycerate in the cytosol. D-Glycerate:NADP+ 2-oxidoreductase (EC 1.1.1.79, 1.1.1.81), no gene assigned.
- ATP + L-Homoserine => ADP + O-Phospho-L-homoserine in the cytosol. ATP:L-homoserine O-phosphotransferase (EC 2.7.1.39), no gene assigned.
- H2O + O-Phospho-L-homoserine => Phosphate + H+ + L-Threonine in the cytosol. O-Phospho-L-homoserine phospho-lyase (adding water) (EC 4.2.3.1, 4.2.99.2), no gene assigned.
- L-Threonine => NH3 + 2-Oxobutyrate in the cytosol. L-threonine ammonia-lyase (EC 4.3.1.19), no gene assigned.
- 2-Oxoglutarate + phosphoserine <=> L-Glutamate + 3-Phosphonooxypyruvate in the cytosol. 3-Phosphoserine:2-oxoglutarate aminotransferase (EC 2.6.1.52), no gene assigned.
- NADH + H+ + 3-Phosphonooxypyruvate => NAD + 3-Phosphoglycerate in the cytosol. 3-Phospho-D-glycerate:NAD+ 2-oxidoreductase (EC 1.1.1.95), no gene assigned.
- L-Allothreonine => Glycine + Acetaldehyde in the cytosol. L-Allothreonine acetaldehyde-lyase (EC 4.1.2.5), no gene assigned.
- Glycine + Acetaldehyde => L-Threonine in the cytosol. L-Threonine acetaldehyde-lyase (EC 4.1.2.5), no gene assigned.
- NAD + Dihydrolipolprotein <=> NADH + H+ + Lipoylprotein in the cytosol. dihydrolipoylprotein:NAD+ oxidoreductase (EC 1.8.1.4), no gene assigned.

Subsystem: Glycine, serine and threonine metabolism